Pathway: Carbon metabolism - Dactylosporangium sp. AC04546
KEGG pathway dact01200
Organism: Dactylosporangium sp. AC04546 (Prokaryotes > Bacteria > Actinomycetota > Dactylosporangium)
The steps and any description are KEGG's general ones. This genome's genes are matched to them by orthology.
Only part of this genome's gene assignments is listed here.
Class: Pathway map

Carbon metabolism is the most basic aspect of life. This map presents an overall view of central carbon metabolism, where the number of carbons is shown for each compound denoted by a circle, excluding a cofactor (CoA, CoM, THF, or THMPT) that is replaced by an asterisk. The map contains carbon utilization pathways of glycolysis (map00010), pentose phosphate pathway (map00030), and citrate cycle (map00020), and six known carbon fixation pathways (map00710 and map00720) as well as some pathways of methane metabolism (map00680). The six carbon fixation pathways are: (1) reductive pentose phosphate cycle (Calvin cycle) in plants and cyanobacteria that perform oxygenic photosynthesis, (2) reductive citrate cycle in photosynthetic green sulfur bacteria and some chemolithoautotrophs, (3) 3-hydroxypropionate bi-cycle in photosynthetic green nonsulfur bacteria, two variants of 4-hydroxybutyrate pathways in Crenarchaeota called (4) hydroxypropionate-hydroxybutyrate cycle and (5) dicarboxylate-hydroxybutyrate cycle, and (6) reductive acetyl-CoA pathway in methanogenic bacteria.

## Pentose phosphate pathway, non-oxidative phase, fructose-6P => ribose-5P (module M00007, complete in this genome)
1) D-Fructose 6-phosphate + D-Glyceraldehyde 3-phosphate <=> D-Erythrose 4-phosphate + D-Xylulose 5-phosphate (R01067, EC 2.2.1.1). Catalysed by transketolase: KZZ52_43695.
2) D-Erythrose 4-phosphate + D-Fructose 6-phosphate <=> Sedoheptulose 7-phosphate + D-Glyceraldehyde 3-phosphate. Sedoheptulose 7-phosphate + D-Glyceraldehyde 3-phosphate <=> D-Erythrose 4-phosphate + D-Fructose 6-phosphate (R08575, EC 2.2.1.2). Catalysed by transaldolase: tal (KZZ52_09450), tal (KZZ52_27350).
3) Sedoheptulose 7-phosphate + D-Glyceraldehyde 3-phosphate <=> D-Ribose 5-phosphate + D-Xylulose 5-phosphate (R01641, EC 2.2.1.1). Catalysed by transketolase: KZZ52_43695.
4) D-Xylulose 5-phosphate <=> D-Ribulose 5-phosphate. D-Ribulose 5-phosphate <=> D-Xylulose 5-phosphate (R01529, EC 5.1.3.1). Catalysed by ribulose-phosphate 3-epimerase: rpe (KZZ52_48115).
5) D-Ribulose 5-phosphate <=> D-Ribose 5-phosphate. Reaction R01056.

## Glycine cleavage system (module M00621, complete in this genome)
1) Glycine + Lipoylprotein <=> [Protein]-S8-aminomethyldihydrolipoyllysine + CO2 (R03425, EC 1.4.4.2). Catalysed by glycine cleavage system P protein (glycine dehydrogenase): gcvP (KZZ52_40400).
2) [Protein]-S8-aminomethyldihydrolipoyllysine + Tetrahydrofolate <=> Dihydrolipoylprotein + 5,10-Methylenetetrahydrofolate + Ammonia (R04125, EC 2.1.2.10). Catalysed by glycine cleavage system T protein (aminomethyltransferase): gcvT (KZZ52_51250).
3) Dihydrolipoylprotein => Lipoylprotein. Dihydrolipoylprotein + NAD+ <=> Lipoylprotein + NADH + H+ (R03815, EC 1.8.1.4). Catalysed by dihydrolipoyl dehydrogenase: lpdA (KZZ52_50840), lpdA (KZZ52_51265).
4) From the substrate of step 2: Glycine + Tetrahydrofolate => Ammonia + 5,10-Methylenetetrahydrofolate. Glycine + Tetrahydrofolate + NAD+ <=> 5,10-Methylenetetrahydrofolate + Ammonia + CO2 + NADH + H+ (R01221, EC 1.4.1.27). Catalysed by glycine cleavage system P protein (glycine dehydrogenase): gcvP; dihydrolipoyl dehydrogenase: lpdA; glycine cleavage system T protein (aminomethyltransferase): gcvT; glycine cleavage system H protein: gcvH (KZZ52_40445).

## Pentose phosphate pathway (Pentose phosphate cycle) (module M00004, partly present)
1) beta-D-Glucose 6-phosphate => D-Glucono-1,5-lactone 6-phosphate. Reaction R02736 or R10907.
2) D-Glucono-1,5-lactone 6-phosphate => 6-Phospho-D-gluconate. D-Glucono-1,5-lactone 6-phosphate + H2O <=> 6-Phospho-D-gluconate (R02035, EC 3.1.1.31). Catalysed by 6-phosphogluconolactonase: pgl (KZZ52_09430).
3) 6-Phospho-D-gluconate => D-Ribulose 5-phosphate. 6-Phospho-D-gluconate + NADP+ <=> D-Ribulose 5-phosphate + CO2 + NADPH + H+ (R01528, EC 1.1.1.44). Catalysed by 6-phosphogluconate dehydrogenase: gnd (KZZ52_00015), gndA (KZZ52_20030), gnd (KZZ52_27355). Alternatively: 6-Phospho-D-gluconate + NAD+ <=> D-Ribulose 5-phosphate + CO2 + NADH + H+ (R10221, EC 1.1.1.343). Catalysed by 6-phosphogluconate dehydrogenase: gnd, gndA.
4) D-Ribulose 5-phosphate <=> D-Xylulose 5-phosphate. Reaction R01529 (rpe), as in step 4 of module M00007.
5) From the product of step 3: D-Ribulose 5-phosphate <=> D-Ribose 5-phosphate. Reaction R01056.
6) D-Ribose 5-phosphate + D-Xylulose 5-phosphate <=> Sedoheptulose 7-phosphate + D-Glyceraldehyde 3-phosphate. Reaction R01641 (KZZ52_43695), as in step 3 of module M00007.
7) Sedoheptulose 7-phosphate + D-Glyceraldehyde 3-phosphate <=> D-Erythrose 4-phosphate + D-Fructose 6-phosphate. Reaction R08575 (tal), as in step 2 of module M00007.
8) D-Erythrose 4-phosphate + D-Xylulose 5-phosphate <=> D-Fructose 6-phosphate + D-Glyceraldehyde 3-phosphate. Reaction R01067 (KZZ52_43695), as in step 1 of module M00007.
9) D-Fructose 6-phosphate <=> alpha-D-Glucose 6-phosphate. Reaction R13199.
10) alpha-D-Glucose 6-phosphate => beta-D-Glucose 6-phosphate. Reaction R02739.

## C4-dicarboxylic acid cycle, NADP - malic enzyme type (module M00172, partly present)
1) Phosphoenolpyruvate => Oxaloacetate. Orthophosphate + Oxaloacetate <=> H2O + Phosphoenolpyruvate + CO2 (R00345, EC 4.1.1.31). Catalysed by phosphoenolpyruvate carboxylase: ppc (KZZ52_55805).
2) Oxaloacetate <=> (S)-Malate. Reaction R00343.
3) (S)-Malate <=> Pyruvate + CO2. Reaction R00216.
4) Pyruvate => Phosphoenolpyruvate. ATP + Pyruvate + Orthophosphate <=> AMP + Phosphoenolpyruvate + Diphosphate (R00206, EC 2.7.9.1). Catalysed by pyruvate, orthophosphate dikinase: ppdK (KZZ52_31545), ppdK (KZZ52_52735).

## Further reactions
* (S)-Methylmalonyl-CoA => (R)-Methylmalonyl-CoA. (R)-Methylmalonyl-CoA <=> (S)-Methylmalonyl-CoA (R02765, EC 5.1.99.1). Catalysed by methylmalonyl-CoA/ethylmalonyl-CoA epimerase: mce (KZZ52_06835).
* Succinate <=> Fumarate. Quinone + Succinate <=> Hydroquinone + Fumarate (R02164, EC 1.3.5.1). Catalysed by succinate dehydrogenase flavoprotein subunit: KZZ52_05230.
* Acetoacetyl-CoA <=> Acetyl-CoA. 2 Acetyl-CoA <=> CoA + Acetoacetyl-CoA (R00238, EC 2.3.1.9). Catalysed by acetyl-CoA C-acetyltransferase: KZZ52_06840, KZZ52_14060, KZZ52_16100, KZZ52_26290, KZZ52_29595.
* Acetyl-CoA <=> Pyruvate. 2 Reduced ferredoxin + Acetyl-CoA + CO2 + 2 H+ <=> 2 Oxidized ferredoxin + Pyruvate + CoA (R01196, EC 1.2.7.11). Catalysed by 2-oxoglutarate/2-oxoacid ferredoxin oxidoreductase subunit beta: KZZ52_30370.
* Succinate <=> Succinyl-CoA. ATP + Succinate + CoA <=> ADP + Orthophosphate + Succinyl-CoA (R00405, EC 6.2.1.5). Catalysed by succinyl-CoA synthetase alpha subunit: sucD (KZZ52_55955); succinyl-CoA synthetase beta subunit: sucC (KZZ52_55960).
* (2S)-Ethylmalonyl-CoA <=> (2R)-Ethylmalonyl-CoA (R09979, EC 5.1.99.1). Catalysed by methylmalonyl-CoA/ethylmalonyl-CoA epimerase: mce.
* D-Fructose 1,6-bisphosphate => D-Fructose 6-phosphate. D-Fructose 1,6-bisphosphate + H2O <=> D-Fructose 6-phosphate + Orthophosphate (R00762, EC 3.1.3.11). Catalysed by fructose-1,6-bisphosphatase II: glpX (KZZ52_05080).
* Succinyl-CoA <=> 2-Oxoglutarate. 2 Reduced ferredoxin + Succinyl-CoA + CO2 + 2 H+ <=> 2 Oxidized ferredoxin + 2-Oxoglutarate + CoA (R01197, EC 1.2.7.11, 1.2.7.3). Catalysed by 2-oxoglutarate/2-oxoacid ferredoxin oxidoreductase subunit beta: KZZ52_30370.
* alpha-D-Glucose => alpha-D-Glucose 6-phosphate. ATP + alpha-D-Glucose <=> ADP + alpha-D-Glucose 6-phosphate (R01786, EC 2.7.1.2). Catalysed by glucokinase: KZZ52_02825, KZZ52_19640.
* 2-Phospho-D-glycerate <=> Phosphoenolpyruvate. 2-Phospho-D-glycerate <=> Phosphoenolpyruvate + H2O (R00658, EC 4.2.1.11). Catalysed by enolase 1/2/3: eno (KZZ52_55765).
* Phosphoenolpyruvate => Pyruvate. ATP + Pyruvate <=> ADP + Phosphoenolpyruvate (R00200, EC 2.7.1.40). Catalysed by pyruvate kinase: pyk (KZZ52_08935).
* Hydrogen peroxide => Oxygen. 2 Hydrogen peroxide <=> Oxygen + 2 H2O (R00009, EC 1.11.1.6). Catalysed by catalase: KZZ52_25465.
* Acetyl phosphate <=> Acetyl-CoA. Acetyl-CoA + Orthophosphate <=> CoA + Acetyl phosphate (R00230, EC 2.3.1.8). Catalysed by phosphate acetyltransferase: pta (KZZ52_11905).
* Acetate => Acetyl-CoA. ATP + Acetate + CoA <=> AMP + Diphosphate + Acetyl-CoA (R00235, EC 6.2.1.1). Catalysed by acetyl-CoA synthetase: acs (KZZ52_01170).
* 5,10-Methylenetetrahydrofolate => 5-Methyltetrahydrofolate. 5-Methyltetrahydrofolate + NAD+ <=> 5,10-Methylenetetrahydrofolate + NADH + H+ (R07168, EC 1.5.1.54). Catalysed by methylenetetrahydrofolate reductase (NADH): metF (KZZ52_50785).
* 3-Oxopropanoate => Acetyl-CoA. 3-Oxopropanoate + CoA + NAD+ <=> Acetyl-CoA + CO2 + NADH + H+ (R00705, EC 1.2.1.18, 1.2.1.27). Catalysed by malonate-semialdehyde dehydrogenase (acetylating) / methylmalonate-semialdehyde dehydrogenase: KZZ52_11930.
* 3-Oxopropanoate => Acetyl-CoA. 3-Oxopropanoate + CoA + NADP+ <=> Acetyl-CoA + CO2 + NADPH + H+ (R00706, EC 1.2.1.18). Catalysed by malonate-semialdehyde dehydrogenase (acetylating) / methylmalonate-semialdehyde dehydrogenase: KZZ52_11930.
* 3-Phosphonooxypyruvate => O-Phospho-L-serine. O-Phospho-L-serine + 2-Oxoglutarate <=> 3-Phosphonooxypyruvate + L-Glutamate (R04173, EC 2.6.1.52). Catalysed by phosphoserine aminotransferase: serC (KZZ52_57675).
* Citrate <=> Isocitrate (R01324, EC 4.2.1.3). Catalysed by aconitate hydratase A / 2-methylisocitrate dehydratase: acnA (KZZ52_09710), acnA (KZZ52_43050).
* O-Acetyl-L-serine + Hydrogen sulfide => L-Cysteine. O-Acetyl-L-serine + Hydrogen sulfide <=> L-Cysteine + Acetate (R00897, EC 2.5.1.47). Catalysed by cysteine synthase: KZZ52_22420.
* Mesaconate => 2-Methylfumaryl-CoA. Succinyl-CoA + Mesaconate <=> Succinate + 2-Methylfumaryl-CoA (R10904, EC 2.8.3.26). Catalysed by succinyl-CoA:mesaconate CoA transferase: KZZ52_44070.
* (Z)-But-2-ene-1,2,3-tricarboxylate <=> (2S,3R)-3-Hydroxybutane-1,2,3-tricarboxylate. (2S,3R)-3-Hydroxybutane-1,2,3-tricarboxylate <=> (Z)-But-2-ene-1,2,3-tricarboxylate + H2O (R04425, EC 4.2.1.99). Catalysed by aconitate hydratase A / 2-methylisocitrate dehydratase: acnA.
* Isocitrate => Glyoxylate. Isocitrate <=> Succinate + Glyoxylate (R00479, EC 4.1.3.1). Catalysed by isocitrate/methylisocitrate lyase: aceA (KZZ52_37345).
* (S)-Malate <=> Acetyl-CoA + Glyoxylate. (S)-Malate + CoA <=> Acetyl-CoA + H2O + Glyoxylate (R00472, EC 2.3.3.9). Catalysed by malate synthase: aceB (KZZ52_11165), aceB (KZZ52_36780), aceB (KZZ52_37350).
* Pyruvate => Acetyl-CoA. Pyruvate + CoA + NAD+ <=> Acetyl-CoA + CO2 + NADH + H+ (R00209, EC 1.2.1.104). Catalysed by dihydrolipoyl dehydrogenase: lpdA; pyruvate dehydrogenase E2 component (dihydrolipoyllysine-residue acetyltransferase): sucB (KZZ52_51270).
* Crotonoyl-CoA => Butanoyl-CoA. Butanoyl-CoA + NAD+ <=> Crotonoyl-CoA + NADH + H+ (R01171, EC 1.3.1.44). Catalysed by enoyl-[acyl-carrier protein] reductase / trans-2-enoyl-CoA reductase (NAD+): fabV (KZZ52_09315).
* Crotonoyl-CoA => Butanoyl-CoA. Butanoyl-CoA + NADP+ <=> Crotonoyl-CoA + NADPH + H+ (R09738, EC 1.3.1.86). Catalysed by crotonyl-CoA reductase: ccrA (KZZ52_06830).
* 2-Oxoglutarate => Succinyl-CoA. 2-Oxoglutarate + CoA + NAD+ <=> Succinyl-CoA + CO2 + NADH + H+ (R08549, EC 1.2.1.105). Catalysed by dihydrolipoyl dehydrogenase: lpdA.
* Formate => CO2. Formate + NAD+ <=> H+ + CO2 + NADH (R00519, EC 1.17.1.9). Catalysed by formate dehydrogenase major subunit: fdh (KZZ52_38815); formate dehydrogenase iron-sulfur subunit: KZZ52_38820.
* Formaldehyde => Formate. S-(Hydroxymethyl)glutathione + NAD+ <=> S-Formylglutathione + NADH + H+ (R06983, EC 1.1.1.284). Catalysed by S-(hydroxymethyl)glutathione dehydrogenase / alcohol dehydrogenase: KZZ52_48895.

## Modules complete in this genome
* Citrate cycle, first carbon oxidation, oxaloacetate => 2-oxoglutarate (M00010)
* Citrate cycle, second carbon oxidation, 2-oxoglutarate => oxaloacetate (M00011)
* Glyoxylate cycle (M00012)
* Glycolysis, core module involving three-carbon compounds (M00002)
* Glycolysis (Embden-Meyerhof pathway), glucose => pyruvate (M00001)
* Pentose phosphate pathway, non-oxidative phase, fructose-6P => ribose-5P (M00007)
* Glycine cleavage system (M00621)
* Phosphate acetyltransferase-acetate kinase pathway, acetyl-CoA => acetate (M00579)
